mbry_add_bio_from_modelseed (xinlia/BuildGEM): Butanoate metabolism
Organism: Methylocystis bryophila
4 reactions.
The model file names no subsystems; reactions are grouped by the subsystem or pathway that their identifiers have in BiGG, VMH, KEGG or MetaCyc, so a group may be only a fragment of its pathway.

- ATP + CoA + Acetoacetate => PPi + AMP + H+ + Acetoacetyl-CoA in the cytosol. Acetoacetate:CoA ligase (AMP-forming) (EC 6.2.1.16), no gene assigned.
- (R)-3-Hydroxybutanoyl-CoA <=> Poly-beta-hydroxybutyrate + CoA in the cytosol. R04254 (EC 2.3.1.-), no gene assigned.
- H2O + Poly-beta-hydroxybutyrate <=> (R)-3-((R)-3-Hydroxybutanoyloxy)butanoate + ((R)-3-Hydroxybutanoyl)(n-2) + H+ in the cytosol. rxn06858 (EC 3.1.1.75), no gene assigned.
- Acetate + Butyryl-CoA <=> Acetyl-CoA + Butyrate in the cytosol. Butanoyl-CoA:acetate CoA-transferase (EC 2.8.3.8), no gene assigned.